A KEGG organism pathway
Organism: Klebsiella pneumoniae subsp. pneumoniae KPNIH27 (Prokaryotes > Bacteria > Enterobacteria > Klebsiella)
Genes are placed on KEGG's reference pathway by orthology. The organism may not use every step.
Only part of this genome's gene assignments is listed here.

Reactions:
  3-[(3aS,4S,5R,7aS)-5-Hydroxy-7a-methyl-1-oxooctahydro-1H-inden-4-yl]-3-oxopropanoyl-CoA => Acetyl-CoA + (3aS,4S,5R,7aS)-5-Hydroxy-7a-methyl-1-oxooctahydro-1H-indene-4-carboxyl-CoA. 3-[(3aS,4S,5R,7aS)-5-Hydroxy-7a-methyl-1-oxooctahydro-1H-inden-4-yl]-3-oxopropanoyl-CoA + CoA <=> (3aS,4S,5R,7aS)-5-Hydroxy-7a-methyl-1-oxooctahydro-1H-indene-4-carboxyl-CoA + Acetyl-CoA (R13479, EC 2.3.1.16). Catalysed by acetyl-CoA acyltransferase: fadA (KPNIH27_01010), fadI (KPNIH27_18125).
  9-Carboxy-6-methyl-3,7-dioxononanoyl-CoA => Acetyl-CoA + 7-Carboxy-4-methyl-5-oxoheptanoyl-CoA. 9-Carboxy-6-methyl-3,7-dioxononanoyl-CoA + CoA <=> 7-Carboxy-4-methyl-5-oxoheptanoyl-CoA + Acetyl-CoA (R13483, EC 2.3.1.16). Catalysed by acetyl-CoA acyltransferase: fadA, fadI.
  3,24-Dioxocholest-4-en-26-oyl-CoA => Propanoyl-CoA + 3-Oxochol-4-en-24-oyl-CoA. 3,24-Dioxocholest-4-en-26-oyl-CoA + CoA <=> 3-Oxochol-4-en-24-oyl-CoA + Propanoyl-CoA (R13467, EC 2.3.1.16). Catalysed by acetyl-CoA acyltransferase: fadA, fadI.
  3,22-Dioxochol-4-en-24-oyl-CoA => Acetyl-CoA + 3-Oxopregnene-20-carboxyl-CoA. 3,22-Dioxochol-4-en-24-oyl-CoA + CoA <=> 3-Oxopregnene-20-carboxyl-CoA + Acetyl-CoA (R13471, EC 2.3.1.16). Catalysed by acetyl-CoA acyltransferase: fadA, fadI.

Name of this pathway: Steroid degradation - Klebsiella pneumoniae subsp. pneumoniae KPNIH27
KEGG pathway kpz00984
Class: Metabolism > Xenobiotics biodegradation and metabolism
